One subsystem of metaCycRxns (SysBioChalmers/RAVEN), a genome-scale metabolic model of an organism or community that the file does not name: 3 reactions.

1. geranyldiphosphate diphosphate lyase (pinene forming), EC 4.2.3.119
   Geranyldiphosphate → alpha-Pinene + PPi
   Evidence: PMID 10441373

2. geranyldiphosphate diphosphate lyase (limonene forming), EC 4.2.3.16
   Geranyldiphosphate → Limonene + PPi

3. rxn01467, EC 4.2.3.10
   Geranyldiphosphate + H2O → Fenchyl alcohol + PPi

Subsystem: fenchol biosynthesis II